Transport reactions in Homo sapiens (part 7 of 20)
Subsystem of humanGEM (SysBioChalmers/EnzymeConstrained_humanModels), a genome-scale metabolic model of Homo sapiens. It holds 4247 reactions and 635 genes.

1029. HMR_5718
   cysteine [extracellular] + Na+ [extracellular] + valine [cytosol] => cysteine [cytosol] + Na+ [cytosol] + valine [extracellular]
   Genes: SLC7A6
   Evidence: PMID 14770309, 14770310

1030. HMR_5745
   cysteine [cytosol] + Na+ [extracellular] + proline [extracellular] => cysteine [extracellular] + Na+ [cytosol] + proline [cytosol]
   Genes: SLC7A6
   Evidence: PMID 14770309, 14770310

1031. HMR_5719
   cysteine [extracellular] + Na+ [extracellular] + threonine [cytosol] => cysteine [cytosol] + Na+ [cytosol] + threonine [extracellular]
   Genes: SLC7A6 or SLC1A5 or SLC1A4 or SLC7A11
   Evidence: PMID 14770309, 14770310

1032. HMR_5775
   cysteine [cytosol] + Na+ [extracellular] + valine [extracellular] => cysteine [extracellular] + Na+ [cytosol] + valine [cytosol]
   Genes: SLC7A6
   Evidence: PMID 14770309, 14770310

1033. HMR_5720
   cysteine [extracellular] + homoserine [cytosol] + Na+ [extracellular] => cysteine [cytosol] + homoserine [extracellular] + Na+ [cytosol]
   Genes: SLC7A6
   Evidence: PMID 14770309, 14770310

1034. HMR_5790
   cysteine [cytosol] + Na+ [extracellular] + threonine [extracellular] => cysteine [extracellular] + Na+ [cytosol] + threonine [cytosol]
   Genes: SLC7A6 or SLC1A5 or SLC1A4
   Evidence: PMID 14770309, 14770310

1035. HMR_5721
   cysteine [extracellular] + isoleucine [cytosol] + Na+ [extracellular] => cysteine [cytosol] + isoleucine [extracellular] + Na+ [cytosol]
   Genes: SLC7A6
   Evidence: PMID 14770309, 14770310

1036. HMR_5805
   cysteine [cytosol] + homoserine [extracellular] + Na+ [extracellular] => cysteine [extracellular] + homoserine [cytosol] + Na+ [cytosol]
   Genes: SLC7A6
   Evidence: PMID 14770309, 14770310

1037. HMR_5867
   cysteine [extracellular] + lysine [cytosol] + Na+ [extracellular] => cysteine [cytosol] + lysine [extracellular] + Na+ [cytosol]
   Genes: SLC7A6
   Evidence: PMID 14770309, 14770310

1038. HMR_5820
   cysteine [cytosol] + isoleucine [extracellular] + Na+ [extracellular] => cysteine [extracellular] + isoleucine [cytosol] + Na+ [cytosol]
   Genes: SLC7A6
   Evidence: PMID 14770309, 14770310

1039. HMR_5869
   cysteine [extracellular] + Na+ [extracellular] + ornithine [cytosol] => cysteine [cytosol] + Na+ [cytosol] + ornithine [extracellular]
   Genes: SLC7A6
   Evidence: PMID 14770309, 14770310

1040. HMR_5915
   cysteine [cytosol] + lysine [extracellular] => cysteine [extracellular] + lysine [cytosol]
   Genes: SLC7A9 and SLC7A6 and SLC3A1
   Evidence: PMID 14770309, 14770310

1041. HMR_5870
   cysteine [extracellular] + histidine [cytosol] + Na+ [extracellular] => cysteine [cytosol] + histidine [extracellular] + Na+ [cytosol]
   Genes: SLC7A6
   Evidence: PMID 14770309, 14770310

1042. HMR_5947
   cysteine [cytosol] + ornithine [extracellular] => cysteine [extracellular] + ornithine [cytosol]
   Genes: SLC7A9 and SLC7A6 and SLC3A1
   Evidence: PMID 14770309, 14770310

1043. HMR_6377
   cysteine [extracellular] + Na+ [extracellular] => cysteine [cytosol] + Na+ [cytosol]
   Genes: SLC6A15 or SLC1A5 or SLC1A4 or SLC38A4 or SLC6A19 or SLC6A14
   Evidence: PMID 12845534, 10823827, 11452978, 15632147

1044. HMR_5963
   cysteine [cytosol] + histidine [extracellular] => cysteine [extracellular] + histidine [cytosol]
   Genes: SLC7A9 and SLC7A6 and SLC3A1
   Evidence: PMID 14770309, 14770310

1045. HMR_9599
   chloride [extracellular] + cysteine [extracellular] + 2 Na+ [extracellular] => chloride [cytosol] + cysteine [cytosol] + 2 Na+ [cytosol]
   Genes: SLC6A9 or SLC6A14

1046. HMR_5121
   cysteine [cytosol] => cysteine [mitochondria]
   Evidence: PMID 911815, 12930836, 16288981

1047. Transport of L-Cysteine with Symport of Sodium And Antiport of Proton by Snat5 Transporter
   cysteine [extracellular] + H+ [cytosol] + Na+ [extracellular] <=> cysteine [cytosol] + H+ [extracellular] + Na+ [cytosol]
   Genes: SLC38A5
   Evidence: PMID 12845534, 18195088

1048. Cysteine Transport by B0At3
   chloride [extracellular] + cysteine [extracellular] + Na+ [extracellular] => chloride [cytosol] + cysteine [cytosol] + Na+ [cytosol]
   Genes: CLTRN and SLC6A18

1049. HMR_5840
   glutamine [extracellular] + histidine [cytosol] + Na+ [extracellular] => glutamine [cytosol] + histidine [extracellular] + Na+ [cytosol]
   Genes: SLC7A6
   Evidence: PMID 14770309, 14770310

1050. HMR_5724
   glutamine [cytosol] + leucine [extracellular] + Na+ [extracellular] => glutamine [extracellular] + leucine [cytosol] + Na+ [cytosol]
   Genes: SLC7A6
   Evidence: PMID 14770309, 14770310

1051. HMR_5625
   glutamine [extracellular] + leucine [cytosol] + Na+ [extracellular] => glutamine [cytosol] + leucine [extracellular] + Na+ [cytosol]
   Genes: SLC7A6 or SLC7A5
   Evidence: PMID 14770309, 14770310

1052. HMR_5739
   glutamine [cytosol] + Na+ [extracellular] + proline [extracellular] => glutamine [extracellular] + Na+ [cytosol] + proline [cytosol]
   Genes: SLC7A6
   Evidence: PMID 14770309, 14770310

1053. HMR_5626
   glutamine [extracellular] + Na+ [extracellular] + proline [cytosol] => glutamine [cytosol] + Na+ [cytosol] + proline [extracellular]
   Genes: SLC7A6 or SLC7A5
   Evidence: PMID 14770309, 14770310

1054. HMR_5769
   glutamine [cytosol] + Na+ [extracellular] + valine [extracellular] => glutamine [extracellular] + Na+ [cytosol] + valine [cytosol]
   Genes: SLC7A6
   Evidence: PMID 14770309, 14770310

1055. HMR_5628
   glutamine [extracellular] + Na+ [extracellular] + valine [cytosol] => glutamine [cytosol] + Na+ [cytosol] + valine [extracellular]
   Genes: SLC7A6 or SLC7A5
   Evidence: PMID 14770309, 14770310

1056. HMR_5784
   glutamine [cytosol] + Na+ [extracellular] + threonine [extracellular] => glutamine [extracellular] + Na+ [cytosol] + threonine [cytosol]
   Genes: SLC7A6 or SLC1A5
   Evidence: PMID 14770309, 14770310

1057. HMR_5629
   glutamine [extracellular] + Na+ [extracellular] + threonine [cytosol] => glutamine [cytosol] + Na+ [cytosol] + threonine [extracellular]
   Genes: SLC7A6 or SLC1A5
   Evidence: PMID 14770309, 14770310

1058. HMR_5799
   glutamine [cytosol] + homoserine [extracellular] + Na+ [extracellular] => glutamine [extracellular] + homoserine [cytosol] + Na+ [cytosol]
   Genes: SLC7A6
   Evidence: PMID 14770309, 14770310

1059. HMR_5630
   glutamine [extracellular] + homoserine [cytosol] + Na+ [extracellular] => glutamine [cytosol] + homoserine [extracellular] + Na+ [cytosol]
   Genes: SLC7A6 or SLC7A5
   Evidence: PMID 14770309, 14770310

1060. HMR_5814
   glutamine [cytosol] + isoleucine [extracellular] + Na+ [extracellular] => glutamine [extracellular] + isoleucine [cytosol] + Na+ [cytosol]
   Genes: SLC7A6
   Evidence: PMID 14770309, 14770310

1061. HMR_5631
   glutamine [extracellular] + isoleucine [cytosol] + Na+ [extracellular] => glutamine [cytosol] + isoleucine [extracellular] + Na+ [cytosol]
   Genes: SLC7A6 or SLC7A5
   Evidence: PMID 14770309, 14770310

1062. HMR_5909
   glutamine [cytosol] + lysine [extracellular] => glutamine [extracellular] + lysine [cytosol]
   Genes: SLC7A9 and SLC7A6 and SLC3A1
   Evidence: PMID 14770309, 14770310

1063. HMR_5837
   glutamine [extracellular] + lysine [cytosol] + Na+ [extracellular] => glutamine [cytosol] + lysine [extracellular] + Na+ [cytosol]
   Genes: SLC7A6
   Evidence: PMID 14770309, 14770310

1064. HMR_5941
   glutamine [cytosol] + ornithine [extracellular] => glutamine [extracellular] + ornithine [cytosol]
   Genes: SLC7A9 and SLC7A6 and SLC3A1
   Evidence: PMID 14770309, 14770310

1065. HMR_5839
   glutamine [extracellular] + Na+ [extracellular] + ornithine [cytosol] => glutamine [cytosol] + Na+ [cytosol] + ornithine [extracellular]
   Genes: SLC7A6
   Evidence: PMID 14770309, 14770310

1066. HMR_5957
   glutamine [cytosol] + histidine [extracellular] => glutamine [extracellular] + histidine [cytosol]
   Genes: SLC7A9 and SLC7A6 and SLC3A1
   Evidence: PMID 14770309, 14770310

1067. HMR_6380
   glutamine [extracellular] + H+ [cytosol] + Na+ [extracellular] => glutamine [cytosol] + H+ [extracellular] + Na+ [cytosol]
   Genes: SLC38A5 or SLC38A1 or SLC38A2 or SLC38A4 or SLC6A14
   Evidence: PMID 12845534

1068. HMR_7643
   D-alanine [cytosol] + glutamine [extracellular] <=> D-alanine [extracellular] + glutamine [cytosol]
   Genes: SLC7A10 and SLC3A2

1069. HMR_7644
   D-alanine [cytosol] + glycine [extracellular] <=> D-alanine [extracellular] + glycine [cytosol]
   Genes: SLC7A10 and SLC3A2

1070. HMR_7645
   D-alanine [extracellular] + H+ [extracellular] => D-alanine [cytosol] + H+ [cytosol]
   Genes: SLC36A1

1071. HMR_7646
   D-alanine [cytosol] => D-alanine [peroxisome]
   Genes: SLC36A1

1072. HMR_8688
   D-alanine [cytosol] + H+ [cytosol] <=> D-alanine [lysosome] + H+ [lysosome]
   Genes: SLC36A1

1073. HMR_9190
   D-alanine [extracellular] => D-alanine [cytosol]
   Genes: SLC7A10 and SLC3A2

1074. HMR_5632
   glycine [cytosol] + Na+ [extracellular] + serine [extracellular] => glycine [extracellular] + Na+ [cytosol] + serine [cytosol]
   Genes: SLC7A6 or SLC7A5
   Evidence: PMID 14770309, 14770310

1075. HMR_5589
   glycine [extracellular] + Na+ [extracellular] + serine [cytosol] => glycine [cytosol] + Na+ [cytosol] + serine [extracellular]
   Genes: SLC7A6 or SLC7A5
   Evidence: PMID 14770309, 14770310

1076. HMR_5647
   glycine [cytosol] + methionine [extracellular] + Na+ [extracellular] => glycine [extracellular] + methionine [cytosol] + Na+ [cytosol]
   Genes: SLC7A6 or SLC7A5
   Evidence: PMID 14770309, 14770310

1077. HMR_5590
   glycine [extracellular] + methionine [cytosol] + Na+ [extracellular] => glycine [cytosol] + methionine [extracellular] + Na+ [cytosol]
   Genes: SLC7A6 or SLC7A5
   Evidence: PMID 14770309, 14770310

1078. HMR_5662
   glycine [cytosol] + Na+ [extracellular] + tryptophan [extracellular] => glycine [extracellular] + Na+ [cytosol] + tryptophan [cytosol]
   Genes: SLC7A6 or SLC7A5
   Evidence: PMID 14770309, 14770310

1079. HMR_5591
   glycine [extracellular] + Na+ [extracellular] + tryptophan [cytosol] => glycine [cytosol] + Na+ [cytosol] + tryptophan [extracellular]
   Genes: SLC7A6 or SLC7A5
   Evidence: PMID 14770309, 14770310

1080. HMR_5677
   glycine [cytosol] + Na+ [extracellular] + phenylalanine [extracellular] => glycine [extracellular] + Na+ [cytosol] + phenylalanine [cytosol]
   Genes: SLC7A6
   Evidence: PMID 14770309, 14770310

1081. HMR_5592
   glycine [extracellular] + Na+ [extracellular] + phenylalanine [cytosol] => glycine [cytosol] + Na+ [cytosol] + phenylalanine [extracellular]
   Genes: SLC7A6 or SLC7A5
   Evidence: PMID 14770309, 14770310

1082. HMR_5692
   glycine [cytosol] + Na+ [extracellular] + tyrosine [extracellular] => glycine [extracellular] + Na+ [cytosol] + tyrosine [cytosol]
   Genes: SLC7A6
   Evidence: PMID 14770309, 14770310

1083. HMR_5593
   glycine [extracellular] + Na+ [extracellular] + tyrosine [cytosol] => glycine [cytosol] + Na+ [cytosol] + tyrosine [extracellular]
   Genes: SLC7A6 or SLC7A5
   Evidence: PMID 14770309, 14770310

1084. HMR_5722
   glycine [cytosol] + leucine [extracellular] + Na+ [extracellular] => glycine [extracellular] + leucine [cytosol] + Na+ [cytosol]
   Genes: SLC7A6
   Evidence: PMID 14770309, 14770310

1085. HMR_5595
   glycine [extracellular] + leucine [cytosol] + Na+ [extracellular] => glycine [cytosol] + leucine [extracellular] + Na+ [cytosol]
   Genes: SLC7A6 or SLC7A5
   Evidence: PMID 14770309, 14770310

1086. HMR_5737
   glycine [cytosol] + Na+ [extracellular] + proline [extracellular] => glycine [extracellular] + Na+ [cytosol] + proline [cytosol]
   Genes: SLC7A6
   Evidence: PMID 14770309, 14770310

1087. HMR_5596
   glycine [extracellular] + Na+ [extracellular] + proline [cytosol] => glycine [cytosol] + Na+ [cytosol] + proline [extracellular]
   Genes: SLC7A6 or SLC7A5
   Evidence: PMID 14770309, 14770310

1088. HMR_5767
   glycine [cytosol] + Na+ [extracellular] + valine [extracellular] => glycine [extracellular] + Na+ [cytosol] + valine [cytosol]
   Genes: SLC7A6
   Evidence: PMID 14770309, 14770310

1089. HMR_5598
   glycine [extracellular] + Na+ [extracellular] + valine [cytosol] => glycine [cytosol] + Na+ [cytosol] + valine [extracellular]
   Genes: SLC7A6 or SLC7A5
   Evidence: PMID 14770309, 14770310

1090. HMR_5782
   glycine [cytosol] + Na+ [extracellular] + threonine [extracellular] => glycine [extracellular] + Na+ [cytosol] + threonine [cytosol]
   Genes: SLC7A6
   Evidence: PMID 14770309, 14770310

1091. HMR_5599
   glycine [extracellular] + Na+ [extracellular] + threonine [cytosol] => glycine [cytosol] + Na+ [cytosol] + threonine [extracellular]
   Genes: SLC7A6 or SLC7A5
   Evidence: PMID 14770309, 14770310

1092. HMR_5797
   glycine [cytosol] + homoserine [extracellular] + Na+ [extracellular] => glycine [extracellular] + homoserine [cytosol] + Na+ [cytosol]
   Genes: SLC7A6
   Evidence: PMID 14770309, 14770310

1093. HMR_5600
   glycine [extracellular] + homoserine [cytosol] + Na+ [extracellular] => glycine [cytosol] + homoserine [extracellular] + Na+ [cytosol]
   Genes: SLC7A6 or SLC7A5
   Evidence: PMID 14770309, 14770310

1094. HMR_5812
   glycine [cytosol] + isoleucine [extracellular] + Na+ [extracellular] => glycine [extracellular] + isoleucine [cytosol] + Na+ [cytosol]
   Genes: SLC7A6
   Evidence: PMID 14770309, 14770310

1095. HMR_5601
   glycine [extracellular] + isoleucine [cytosol] + Na+ [extracellular] => glycine [cytosol] + isoleucine [extracellular] + Na+ [cytosol]
   Genes: SLC7A6 or SLC7A5
   Evidence: PMID 14770309, 14770310

1096. HMR_5907
   glycine [cytosol] + lysine [extracellular] => glycine [extracellular] + lysine [cytosol]
   Genes: SLC7A9 and SLC7A6 and SLC3A1
   Evidence: PMID 14770309, 14770310

1097. HMR_5827
   glycine [extracellular] + lysine [cytosol] + Na+ [extracellular] => glycine [cytosol] + lysine [extracellular] + Na+ [cytosol]
   Genes: SLC7A6
   Evidence: PMID 14770309, 14770310

1098. HMR_5939
   glycine [cytosol] + ornithine [extracellular] => glycine [extracellular] + ornithine [cytosol]
   Genes: SLC7A9 and SLC7A6 and SLC3A1
   Evidence: PMID 14770309, 14770310

1099. HMR_5829
   glycine [extracellular] + Na+ [extracellular] + ornithine [cytosol] => glycine [cytosol] + Na+ [cytosol] + ornithine [extracellular]
   Genes: SLC7A6
   Evidence: PMID 14770309, 14770310

1100. HMR_5955
   glycine [cytosol] + histidine [extracellular] => glycine [extracellular] + histidine [cytosol]
   Genes: SLC7A9 and SLC7A6 and SLC3A1
   Evidence: PMID 14770309, 14770310

1101. HMR_6371
   glycine [extracellular] + H+ [extracellular] => glycine [cytosol] + H+ [cytosol]
   Genes: SLC36A1 or SLC36A4 or SLC36A3 or SLC36A2
   Evidence: PMID 12748860

1102. HMR_7737
   ATP [cytosol] + 3 glycine [cytosol] + H2O [cytosol] => ADP [cytosol] + 3 glycine [extracellular] + Pi [cytosol]
   Genes: SLC32A1

1103. HMR_8734
   D-serine [cytosol] + glycine [extracellular] <=> D-serine [extracellular] + glycine [cytosol]
   Genes: SLC7A10 and SLC3A2

1104. HMR_8733
   D-serine [cytosol] + glutamine [extracellular] <=> D-serine [extracellular] + glutamine [cytosol]
   Genes: SLC7A10 and SLC3A2

1105. HMR 9191
   D-serine [extracellular] => D-serine [cytosol]
   Genes: SLC7A10 and SLC3A2

1106. HMR_5101
   glutamine [cytosol] + H+ [inner mitochondria] => glutamine [mitochondria] + H+ [mitochondria]
   Evidence: PMID 11004451, 2015813

1107. HMR_5102
   glutamine [mitochondria] + H+ [inner mitochondria] => glutamine [cytosol] + H+ [mitochondria]

1108. L-Glutamine Transport via Electroneutral Transporter
   glutamine [cytosol] => glutamine [mitochondria]

1109. HMR_5124
   glycine [cytosol] <=> glycine [mitochondria]

1110. HMR_3848
   glycine [cytosol] <=> glycine [peroxisome]

1111. Transport of Glycine   via Proton Symport, Reversible, Lysosomal, EC 2.7.1.31
   glycine [lysosome] + H+ [lysosome] <=> glycine [cytosol] + H+ [cytosol]
   Genes: SLC36A1
   Evidence: PMID 11390972, 11959859

1112. Secretion of Glycine  via Secretory Vesicle (ATP Driven)
   ATP [cytosol] + glycine [cytosol] + H2O [cytosol] => ADP [cytosol] + glycine [extracellular] + H+ [cytosol] + Pi [cytosol]
   Genes: SLC32A1
   Evidence: PMID 12750892, 15383652

1113. HMR_9606
   glycine [extracellular] + H+ [cytosol] + Na+ [extracellular] => glycine [cytosol] + H+ [extracellular] + Na+ [cytosol]
   Genes: SLC38A5

1114. Hydrolysis of Glycylycine for Uptake
   H2O + Glycyl-Glycine <=> 2 glycine  (cytosol)
   Genes: CNDP2 or CNDP1
   Evidence: PMID 6993048, 4919261, 20178671, 12473676

1115. Hydrolysis of Glycylsarcosine for Uptake
   H2O + Glycylsarcosine <=> glycine + sarcosine  (cytosol)
   Genes: TPP1
   Evidence: PMID 6746633, 4778946, 7171621, 3293467

1116. Hydrolysis of Glycylproline
   H2O + L-Prolinylglycine <=> glycine + proline  (cytosol)
   Genes: PEPD
   Evidence: PMID 15552267

1117. Hydrolysis of Leucylglycine, EC 3.4.11.1
   H2O + Leucyl-Glycine <=> glycine + leucine  (cytosol)

1118. Hydrolysis of Glycylleucine, EC 3.4.11.2
   H2O + Glycylleucine <=> glycine + leucine  (cytosol)
   Genes: DPEP1 or CNDP2
   Evidence: PMID 4074331, 964683

1119. Hydrolysis of Prolylglycine, EC 3.4.13.18
   H2O + Glycylproline <=> glycine + proline  (cytosol)
   Genes: PEPD
   Evidence: PMID 14580160, 2317925, 18340504

1120. HMR_5087
   proline [cytosol] => proline [extracellular]
   Genes: SLC7A2 or SLC7A8 or SLC7A5 or SLC36A1 or SLC7A1 or SLC43A1 or SLC7A7 or SLC7A3 or SLC43A2 or ENSG00000278550
   Evidence: PMID 12930836, 16288981, 911815, 10049700, 10574970, 11389679, 11557028, 11564694, 12824232, 14574404

1121. HMR_5322
   Na+ [extracellular] + proline [extracellular] => Na+ [cytosol] + proline [cytosol]
   Genes: SLC6A7 or SLC6A15 or SLC38A1 or SLC38A2 or SLC38A4 or SLC6A20
   Evidence: PMID 12845534, 10823827, 11452978, 15632147

1122. HMR_5506
   proline [cytosol] + serine [extracellular] <=> proline [extracellular] + serine [cytosol]
   Genes: SLC7A5
   Evidence: PMID 14770309, 14770310

1123. HMR_5517
   methionine [cytosol] + proline [extracellular] <=> methionine [extracellular] + proline [cytosol]
   Genes: SLC7A5
   Evidence: PMID 14770309, 14770310

1124. HMR_5500
   methionine [cytosol] + serine [extracellular] <=> methionine [extracellular] + serine [cytosol]
   Genes: SLC7A5
   Evidence: PMID 14770309, 14770310

1125. HMR_5512
   methionine [cytosol] + tryptophan [extracellular] <=> methionine [extracellular] + tryptophan [cytosol]
   Genes: SLC7A5
   Evidence: PMID 14770309, 14770310

1126. HMR_5513
   methionine [cytosol] + phenylalanine [extracellular] <=> methionine [extracellular] + phenylalanine [cytosol]
   Genes: SLC7A5
   Evidence: PMID 14770309, 14770310

1127. HMR_5514
   methionine [cytosol] + tyrosine [extracellular] <=> methionine [extracellular] + tyrosine [cytosol]
   Genes: SLC7A5
   Evidence: PMID 14770309, 14770310

1128. HMR_5516
   leucine [cytosol] + methionine [extracellular] <=> leucine [extracellular] + methionine [cytosol]
   Genes: SLC7A5 and SLC3A2
   Evidence: PMID 14770309, 14770310

1129. HMR_5085
   leucine [cytosol] <=> leucine [extracellular]
   Genes: (SLC7A8 and SLC3A2) or SLC7A2 or SLC7A5 or SLC36A1 or SLC7A1 or SLC43A1 or SLC7A7 or SLC7A3 or SLC43A2 or ENSG00000278550
   Evidence: PMID 12930836, 16288981, 911815, 10049700, 10574970, 11389679, 11557028, 11564694, 12824232, 14574404

1130. HMR_5315
   leucine [extracellular] + Na+ [extracellular] => leucine [cytosol] + Na+ [cytosol]
   Genes: SLC7A2 or SLC6A15 or SLC38A1 or SLC38A2 or SLC38A4 or SLC7A1 or SLC7A3 or SLC3A2 or SLC6A19 or SLC6A14
   Evidence: PMID 12930836, 17322374

1131. HMR_5505
   leucine [cytosol] + serine [extracellular] <=> leucine [extracellular] + serine [cytosol]
   Genes: SLC7A5
   Evidence: PMID 14770309, 14770310

1132. HMR_5526
   leucine [cytosol] + tryptophan [extracellular] <=> leucine [extracellular] + tryptophan [cytosol]
   Genes: SLC7A5
   Evidence: PMID 14770309, 14770310

1133. HMR_5535
   leucine [cytosol] + phenylalanine [extracellular] <=> leucine [extracellular] + phenylalanine [cytosol]
   Genes: SLC7A5 or ABCA1
   Evidence: PMID 14770309, 14770310

1134. HMR_5543
   leucine [cytosol] + tyrosine [extracellular] <=> leucine [extracellular] + tyrosine [cytosol]
   Genes: SLC7A5
   Evidence: PMID 14770309, 14770310

1135. HMR_5557
   leucine [cytosol] + proline [extracellular] <=> leucine [extracellular] + proline [cytosol]
   Genes: SLC7A5
   Evidence: PMID 14770309, 14770310

1136. HMR_5559
   leucine [cytosol] + valine [extracellular] <=> leucine [extracellular] + valine [cytosol]
   Genes: SLC7A5
   Evidence: PMID 14770309, 14770310

1137. HMR_5560
   leucine [cytosol] + threonine [extracellular] <=> leucine [extracellular] + threonine [cytosol]
   Genes: SLC7A5
   Evidence: PMID 14770309, 14770310

1138. HMR_5561
   homoserine [cytosol] + leucine [extracellular] <=> homoserine [extracellular] + leucine [cytosol]
   Genes: SLC7A5
   Evidence: PMID 14770309, 14770310

1139. HMR_5441
   homoserine [cytosol] <=> homoserine [extracellular]
   Genes: SLC43A1
   Evidence: PMID 12930836, 16288981, 911815, 10049700, 10574970, 11389679, 11557028, 11564694, 12824232, 14574404

1140. HMR_5510
   homoserine [cytosol] + serine [extracellular] <=> homoserine [extracellular] + serine [cytosol]
   Genes: SLC7A5
   Evidence: PMID 14770309, 14770310

1141. HMR_5521
   homoserine [cytosol] + methionine [extracellular] <=> homoserine [extracellular] + methionine [cytosol]
   Genes: SLC7A5
   Evidence: PMID 14770309, 14770310

1142. HMR_5531
   homoserine [cytosol] + tryptophan [extracellular] <=> homoserine [extracellular] + tryptophan [cytosol]
   Genes: SLC7A5 or ABCA1
   Evidence: PMID 14770309, 14770310

1143. HMR_5540
   homoserine [cytosol] + phenylalanine [extracellular] <=> homoserine [extracellular] + phenylalanine [cytosol]
   Genes: SLC7A5 or ABCA1
   Evidence: PMID 14770309, 14770310

1144. HMR_5548
   homoserine [cytosol] + tyrosine [extracellular] <=> homoserine [extracellular] + tyrosine [cytosol]
   Genes: SLC7A5
   Evidence: PMID 14770309, 14770310

1145. HMR_5566
   homoserine [cytosol] + proline [extracellular] <=> homoserine [extracellular] + proline [cytosol]
   Genes: SLC7A5
   Evidence: PMID 14770309, 14770310

1146. HMR_5573
   homoserine [cytosol] + valine [extracellular] <=> homoserine [extracellular] + valine [cytosol]
   Genes: SLC7A5
   Evidence: PMID 14770309, 14770310

1147. HMR_5575
   homoserine [cytosol] + threonine [extracellular] <=> homoserine [extracellular] + threonine [cytosol]
   Genes: SLC7A5
   Evidence: PMID 14770309, 14770310

1148. HMR_5577
   homoserine [cytosol] + isoleucine [extracellular] <=> homoserine [extracellular] + isoleucine [cytosol]
   Genes: SLC7A5
   Evidence: PMID 14770309, 14770310

1149. HMR_5800
   homoserine [extracellular] + Na+ [extracellular] + serine [cytosol] => homoserine [cytosol] + Na+ [cytosol] + serine [extracellular]
   Genes: SLC7A6
   Evidence: PMID 14770309, 14770310

1150. HMR_5645
   homoserine [cytosol] + Na+ [extracellular] + serine [extracellular] => homoserine [extracellular] + Na+ [cytosol] + serine [cytosol]
   Genes: SLC7A6 or SLC7A5
   Evidence: PMID 14770309, 14770310

1151. HMR_5801
   homoserine [extracellular] + methionine [cytosol] + Na+ [extracellular] => homoserine [cytosol] + methionine [extracellular] + Na+ [cytosol]
   Genes: SLC7A6
   Evidence: PMID 14770309, 14770310

1152. HMR_5660
   homoserine [cytosol] + methionine [extracellular] + Na+ [extracellular] => homoserine [extracellular] + methionine [cytosol] + Na+ [cytosol]
   Genes: SLC7A6 or SLC7A5
   Evidence: PMID 14770309, 14770310

1153. HMR_5802
   homoserine [extracellular] + Na+ [extracellular] + tryptophan [cytosol] => homoserine [cytosol] + Na+ [cytosol] + tryptophan [extracellular]
   Genes: SLC7A6
   Evidence: PMID 14770309, 14770310

1154. HMR_5675
   homoserine [cytosol] + Na+ [extracellular] + tryptophan [extracellular] => homoserine [extracellular] + Na+ [cytosol] + tryptophan [cytosol]
   Genes: SLC7A6 or SLC7A5
   Evidence: PMID 14770309, 14770310

1155. HMR_5803
   homoserine [extracellular] + Na+ [extracellular] + phenylalanine [cytosol] => homoserine [cytosol] + Na+ [cytosol] + phenylalanine [extracellular]
   Genes: SLC7A6
   Evidence: PMID 14770309, 14770310

1156. HMR_5690
   homoserine [cytosol] + Na+ [extracellular] + phenylalanine [extracellular] => homoserine [extracellular] + Na+ [cytosol] + phenylalanine [cytosol]
   Genes: SLC7A6
   Evidence: PMID 14770309, 14770310

1157. HMR_5804
   homoserine [extracellular] + Na+ [extracellular] + tyrosine [cytosol] => homoserine [cytosol] + Na+ [cytosol] + tyrosine [extracellular]
   Genes: SLC7A6
   Evidence: PMID 14770309, 14770310

1158. HMR_5705
   homoserine [cytosol] + Na+ [extracellular] + tyrosine [extracellular] => homoserine [extracellular] + Na+ [cytosol] + tyrosine [cytosol]
   Genes: SLC7A6
   Evidence: PMID 14770309, 14770310

1159. HMR_5806
   homoserine [extracellular] + leucine [cytosol] + Na+ [extracellular] => homoserine [cytosol] + leucine [extracellular] + Na+ [cytosol]
   Genes: SLC7A6
   Evidence: PMID 14770309, 14770310

1160. HMR_5735
   homoserine [cytosol] + leucine [extracellular] + Na+ [extracellular] => homoserine [extracellular] + leucine [cytosol] + Na+ [cytosol]
   Genes: SLC7A6
   Evidence: PMID 14770309, 14770310

1161. HMR_5807
   homoserine [extracellular] + Na+ [extracellular] + proline [cytosol] => homoserine [cytosol] + Na+ [cytosol] + proline [extracellular]
   Genes: SLC7A6
   Evidence: PMID 14770309, 14770310

1162. HMR_5750
   homoserine [cytosol] + Na+ [extracellular] + proline [extracellular] => homoserine [extracellular] + Na+ [cytosol] + proline [cytosol]
   Genes: SLC7A6
   Evidence: PMID 14770309, 14770310

1163. HMR_5809
   homoserine [extracellular] + Na+ [extracellular] + valine [cytosol] => homoserine [cytosol] + Na+ [cytosol] + valine [extracellular]
   Genes: SLC7A6
   Evidence: PMID 14770309, 14770310

1164. HMR_5780
   homoserine [cytosol] + Na+ [extracellular] + valine [extracellular] => homoserine [extracellular] + Na+ [cytosol] + valine [cytosol]
   Genes: SLC7A6
   Evidence: PMID 14770309, 14770310

1165. HMR_5810
   homoserine [extracellular] + Na+ [extracellular] + threonine [cytosol] => homoserine [cytosol] + Na+ [cytosol] + threonine [extracellular]
   Genes: SLC7A6
   Evidence: PMID 14770309, 14770310

1166. HMR_5795
   homoserine [cytosol] + Na+ [extracellular] + threonine [extracellular] => homoserine [extracellular] + Na+ [cytosol] + threonine [cytosol]
   Genes: SLC7A6
   Evidence: PMID 14770309, 14770310

1167. HMR_5811
   homoserine [extracellular] + isoleucine [cytosol] + Na+ [extracellular] => homoserine [cytosol] + isoleucine [extracellular] + Na+ [cytosol]
   Genes: SLC7A6
   Evidence: PMID 14770309, 14770310

1168. HMR_5826
   homoserine [cytosol] + isoleucine [extracellular] + Na+ [extracellular] => homoserine [extracellular] + isoleucine [cytosol] + Na+ [cytosol]
   Genes: SLC7A6
   Evidence: PMID 14770309, 14770310

1169. HMR_5897
   homoserine [extracellular] + lysine [cytosol] + Na+ [extracellular] => homoserine [cytosol] + lysine [extracellular] + Na+ [cytosol]
   Genes: SLC7A6
   Evidence: PMID 14770309, 14770310

1170. HMR_5921
   homoserine [cytosol] + lysine [extracellular] => homoserine [extracellular] + lysine [cytosol]
   Genes: SLC7A9 and SLC7A6 and SLC3A1
   Evidence: PMID 14770309, 14770310

1171. HMR_5899
   homoserine [extracellular] + Na+ [extracellular] + ornithine [cytosol] => homoserine [cytosol] + Na+ [cytosol] + ornithine [extracellular]
   Genes: SLC7A6
   Evidence: PMID 14770309, 14770310

1172. HMR_5953
   homoserine [cytosol] + ornithine [extracellular] => homoserine [extracellular] + ornithine [cytosol]
   Genes: SLC7A9 and SLC7A6 and SLC3A1
   Evidence: PMID 14770309, 14770310

1173. HMR_5900
   histidine [cytosol] + homoserine [extracellular] + Na+ [extracellular] => histidine [extracellular] + homoserine [cytosol] + Na+ [cytosol]
   Genes: SLC7A6
   Evidence: PMID 14770309, 14770310

1174. HMR_5958
   histidine [extracellular] + serine [cytosol] => histidine [cytosol] + serine [extracellular]
   Genes: SLC7A9 and SLC7A6 and SLC3A1
   Evidence: PMID 14770309, 14770310

1175. HMR_5845
   histidine [cytosol] + Na+ [extracellular] + serine [extracellular] => histidine [extracellular] + Na+ [cytosol] + serine [cytosol]
   Genes: SLC7A6
   Evidence: PMID 14770309, 14770310

1176. HMR_5959
   histidine [extracellular] + methionine [cytosol] => histidine [cytosol] + methionine [extracellular]
   Genes: SLC7A9 and SLC7A6 and SLC3A1
   Evidence: PMID 14770309, 14770310

1177. HMR_5850
   histidine [cytosol] + methionine [extracellular] + Na+ [extracellular] => histidine [extracellular] + methionine [cytosol] + Na+ [cytosol]
   Genes: SLC7A6
   Evidence: PMID 14770309, 14770310

1178. HMR_5960
   histidine [extracellular] + tryptophan [cytosol] => histidine [cytosol] + tryptophan [extracellular]
   Genes: SLC7A9 and SLC7A6 and SLC3A1
   Evidence: PMID 14770309, 14770310

1179. HMR_5855
   histidine [cytosol] + Na+ [extracellular] + tryptophan [extracellular] => histidine [extracellular] + Na+ [cytosol] + tryptophan [cytosol]
   Genes: SLC7A6
   Evidence: PMID 14770309, 14770310

1180. HMR_5961
   histidine [extracellular] + phenylalanine [cytosol] => histidine [cytosol] + phenylalanine [extracellular]
   Genes: SLC7A9 and SLC7A6 and SLC3A1
   Evidence: PMID 14770309, 14770310

1181. HMR_5860
   histidine [cytosol] + Na+ [extracellular] + phenylalanine [extracellular] => histidine [extracellular] + Na+ [cytosol] + phenylalanine [cytosol]
   Genes: SLC7A6
   Evidence: PMID 14770309, 14770310

1182. HMR_5962
   histidine [extracellular] + tyrosine [cytosol] => histidine [cytosol] + tyrosine [extracellular]
   Genes: SLC7A9 and SLC7A6 and SLC3A1
   Evidence: PMID 14770309, 14770310

1183. HMR_5865
   histidine [cytosol] + Na+ [extracellular] + tyrosine [extracellular] => histidine [extracellular] + Na+ [cytosol] + tyrosine [cytosol]
   Genes: SLC7A6
   Evidence: PMID 14770309, 14770310

1184. HMR_5964
   histidine [extracellular] + leucine [cytosol] => histidine [cytosol] + leucine [extracellular]
   Genes: SLC7A9 and SLC7A6 and SLC3A1
   Evidence: PMID 14770309, 14770310

1185. HMR_5875
   histidine [cytosol] + leucine [extracellular] + Na+ [extracellular] => histidine [extracellular] + leucine [cytosol] + Na+ [cytosol]
   Genes: SLC7A6
   Evidence: PMID 14770309, 14770310

1186. HMR_5965
   histidine [extracellular] + proline [cytosol] => histidine [cytosol] + proline [extracellular]
   Genes: SLC7A9 and SLC7A6 and SLC3A1
   Evidence: PMID 14770309, 14770310

1187. HMR_5880
   histidine [cytosol] + Na+ [extracellular] + proline [extracellular] => histidine [extracellular] + Na+ [cytosol] + proline [cytosol]
   Genes: SLC7A6
   Evidence: PMID 14770309, 14770310

1188. HMR_5967
   histidine [extracellular] + valine [cytosol] => histidine [cytosol] + valine [extracellular]
   Genes: SLC7A9 and SLC7A6 and SLC3A1
   Evidence: PMID 14770309, 14770310

1189. HMR_5890
   histidine [cytosol] + Na+ [extracellular] + valine [extracellular] => histidine [extracellular] + Na+ [cytosol] + valine [cytosol]
   Genes: SLC7A6
   Evidence: PMID 14770309, 14770310

1190. HMR_5968
   histidine [extracellular] + threonine [cytosol] => histidine [cytosol] + threonine [extracellular]
   Genes: SLC7A9 and SLC7A6 and SLC3A1
   Evidence: PMID 14770309, 14770310

1191. HMR_5895
   histidine [cytosol] + Na+ [extracellular] + threonine [extracellular] => histidine [extracellular] + Na+ [cytosol] + threonine [cytosol]
   Genes: SLC7A6
   Evidence: PMID 14770309, 14770310

1192. HMR_5969
   histidine [extracellular] + homoserine [cytosol] => histidine [cytosol] + homoserine [extracellular]
   Genes: SLC7A9 and SLC7A6 and SLC3A1
   Evidence: PMID 14770309, 14770310

1193. HMR_5905
   histidine [cytosol] + isoleucine [extracellular] + Na+ [extracellular] => histidine [extracellular] + isoleucine [cytosol] + Na+ [cytosol]
   Genes: SLC7A6
   Evidence: PMID 14770309, 14770310

1194. HMR_5970
   histidine [extracellular] + isoleucine [cytosol] => histidine [cytosol] + isoleucine [extracellular]
   Genes: SLC7A9 and SLC7A6 and SLC3A1
   Evidence: PMID 14770309, 14770310

1195. HMR_6303
   H+ [cytosol] + histidine [cytosol] + lysine [mitochondria] => H+ [mitochondria] + histidine [mitochondria] + lysine [cytosol]
   Genes: SLC25A2
   Evidence: PMID 14598172

1196. HMR_6304
   histidine [mitochondria] + lysine [cytosol] + H+ [inner mitochondria] => H+ [mitochondria] + histidine [cytosol] + lysine [mitochondria]
   Genes: SLC25A2
   Evidence: PMID 14598172

1197. HMR_6313
   H+ [cytosol] + histidine [cytosol] + ornithine [mitochondria] => H+ [mitochondria] + histidine [mitochondria] + ornithine [cytosol]
   Genes: SLC25A15 or SLC25A2
   Evidence: PMID 14598172

1198. HMR_6314
   histidine [mitochondria] + ornithine [cytosol] + H+ [inner mitochondria] => H+ [mitochondria] + histidine [cytosol] + ornithine [mitochondria]
   Genes: SLC25A15 or SLC25A2
   Evidence: PMID 14598172

1199. HMR_6316
   citrulline [mitochondria] + histidine [cytosol] + H+ [inner mitochondria] => citrulline [cytosol] + H+ [mitochondria] + histidine [mitochondria]
   Genes: SLC25A2
   Evidence: PMID 14598172

1200. HMR_6305
   citrulline [cytosol] + H+ [cytosol] + lysine [mitochondria] => citrulline [mitochondria] + H+ [mitochondria] + lysine [cytosol]
   Genes: SLC25A2
   Evidence: PMID 14598172

1201. HMR_6306
   citrulline [mitochondria] + lysine [cytosol] + H+ [inner mitochondria] => citrulline [cytosol] + H+ [mitochondria] + lysine [mitochondria]
   Genes: SLC25A2
   Evidence: PMID 14598172

1202. HMR_6315
   citrulline [cytosol] + histidine [mitochondria] + H+ [inner mitochondria] => citrulline [mitochondria] + H+ [mitochondria] + histidine [cytosol]
   Genes: SLC25A2
   Evidence: PMID 14598172

1203. HMR_6317
   citrulline [mitochondria] + ornithine [cytosol] + H+ [inner mitochondria] => citrulline [cytosol] + H+ [mitochondria] + ornithine [mitochondria]
   Genes: SLC25A15 or SLC25A2
   Evidence: PMID 14598172

1204. HMR_6318
   citrulline [cytosol] + H+ [cytosol] + ornithine [mitochondria] => citrulline [mitochondria] + H+ [mitochondria] + ornithine [cytosol]
   Genes: SLC25A15 or SLC25A2
   Evidence: PMID 14598172

1205. HMR_6327
   citrulline [mitochondria] + H+ [inner mitochondria] => citrulline [cytosol] + H+ [mitochondria]
   Genes: SLC25A15 or SLC25A2
   Evidence: PMID 14598172, 8132483

1206. HMR_7759
   citrulline [cytosol] <=> citrulline [Golgi apparatus]
   Genes: SFXN3

1207. Citrulline Mitochondrial Transport via Proton Antiport, EC 3.2.1.14
   citrulline [mitochondria] <=> citrulline [cytosol]
   Genes: SLC25A15 or SLC25A2
   Evidence: PMID 14598172

1208. Mitochondrial Carrier (Mc) Tcdb:2.A.29.19.1
   citrulline [cytosol] + ornithine [mitochondria] => citrulline [mitochondria] + ornithine [cytosol]
   Genes: SLC25A2
   Evidence: PMID 14770309, 14770310

1209. HMR_5844
   Na+ [extracellular] + ornithine [cytosol] + serine [extracellular] => Na+ [cytosol] + ornithine [extracellular] + serine [cytosol]
   Genes: SLC7A6
   Evidence: PMID 14770309, 14770310

1210. HMR_5094
   ornithine [extracellular] => ornithine [cytosol]
   Genes: SLC7A2 or SLC38A4 or SLC7A1 or SLC7A3
   Evidence: PMID 14770310, 11004451, 15465786, 16082501, 17466261, 7718542, 10049700, 10072483, 10391915, 10574970, 11311135, 11389679, 11557028, 11564694, 11742812, 11827462, 12117417, 12824232, 14574404, 7690540, 9751058, 9759917, 12883891, 16288981, 1904693, 4424190, 6432599, 9868191

1211. HMR_5849
   methionine [extracellular] + Na+ [extracellular] + ornithine [cytosol] => methionine [cytosol] + Na+ [cytosol] + ornithine [extracellular]
   Genes: SLC7A6
   Evidence: PMID 14770309, 14770310

1212. HMR_5519
   methionine [cytosol] + valine [extracellular] <=> methionine [extracellular] + valine [cytosol]
   Genes: SLC7A5
   Evidence: PMID 14770309, 14770310

1213. HMR_5520
   methionine [cytosol] + threonine [extracellular] <=> methionine [extracellular] + threonine [cytosol]
   Genes: SLC7A5
   Evidence: PMID 14770309, 14770310

1214. HMR_5522
   isoleucine [cytosol] + methionine [extracellular] <=> isoleucine [extracellular] + methionine [cytosol]
   Genes: SLC7A5
   Evidence: PMID 14770309, 14770310

1215. HMR_5092
   isoleucine [cytosol] <=> isoleucine [extracellular]
   Genes: (SLC7A8 and SLC3A2) or SLC7A2 or SLC7A5 or SLC36A1 or SLC7A1 or SLC43A1 or SLC7A7 or SLC7A3 or SLC43A2 or ENSG00000278550
   Evidence: PMID 12930836, 16288981, 911815, 10049700, 10574970, 11389679, 11557028, 11564694, 12824232, 14574404

1216. HMR_5316
   isoleucine [extracellular] + Na+ [extracellular] => isoleucine [cytosol] + Na+ [cytosol]
   Genes: SLC6A15 or SLC6A19 or SLC6A14
   Evidence: PMID 12930836, 17322374

1217. HMR_5511
   isoleucine [cytosol] + serine [extracellular] <=> isoleucine [extracellular] + serine [cytosol]
   Genes: SLC7A5
   Evidence: PMID 14770309, 14770310

1218. HMR_5532
   isoleucine [cytosol] + tryptophan [extracellular] <=> isoleucine [extracellular] + tryptophan [cytosol]
   Genes: SLC7A5 or ABCA1
   Evidence: PMID 14770309, 14770310

1219. HMR_5541
   isoleucine [cytosol] + phenylalanine [extracellular] <=> isoleucine [extracellular] + phenylalanine [cytosol]
   Genes: SLC7A5 or ABCA1
   Evidence: PMID 14770309, 14770310